Pathway: Alanine, aspartate and glutamate metabolism - Treponema pallidum subsp. pallidum Mexico A
KEGG pathway tpo00250
Organism: Treponema pallidum subsp. pallidum Mexico A (Prokaryotes > Bacteria > Spirochaetota > Treponema)
The steps and any description are KEGG's general ones. This genome's genes are matched to them by orthology.
Class: Metabolism > Amino acid metabolism

## Reactions
  L-Glutamate <=> Ammonia + 2-Oxoglutarate. L-Glutamate + NADP+ + H2O <=> 2-Oxoglutarate + Ammonia + NADPH + H+ (R00248, EC 1.4.1.13). Catalysed by glutamate synthase (NADPH) small chain: gltD (TPAMA_0735).
  L-Glutamine + 2-Oxoglutarate => L-Glutamate. 2 L-Glutamate + NADP+ <=> L-Glutamine + 2-Oxoglutarate + NADPH + H+ (R00114, EC 1.4.1.13). Catalysed by glutamate synthase (NADPH) small chain: gltD.
  L-Glutamine => D-Glucosamine 6-phosphate. L-Glutamine + D-Fructose 6-phosphate <=> L-Glutamate + D-Glucosamine 6-phosphate (R00768, EC 2.6.1.16). Catalysed by glutamine---fructose-6-phosphate transaminase (isomerizing): glmS (TPAMA_0861).
  L-Aspartate <=> Oxaloacetate. L-Aspartate + 2-Oxoglutarate <=> Oxaloacetate + L-Glutamate (R00355, EC 2.6.1.1). Catalysed by aspartate aminotransferase: TPAMA_0223.
  L-Aspartate => L-Asparagine. ATP + L-Aspartate + Ammonia <=> AMP + Diphosphate + L-Asparagine (R00483, EC 6.3.1.1). Catalysed by aspartate--ammonia ligase: asnA (TPAMA_0556).
